# Cardiolipin Biosynthesis CL(16:0/i-18:0/i-18:0/25:0) (SMP0208996)

Organism: Homo sapiens
Category: Metabolite Pathway / Metabolic

## Summary
Cardiolipin (CL) is an important component of the inner mitochondrial membrane where it constitutes about 20% of the total lipid composition. It is essential for the optimal function of numerous enzymes that are involved in mitochondrial energy metabolism (Wikipedia). Cardiolipin biosynthesis occurs mainly in the mitochondria, but there also exists an alternative synthesis route for CDP-diacylglycerol that takes place in the endoplasmic reticulum. This second route may supplement this pathway. All membrane-localized enzymes are coloured dark green in the image. First, dihydroxyacetone phosphate (or glycerone phosphate) from glycolysis is used by the cytosolic enzyme glycerol-3-phosphate dehydrogenase [NAD(+)] to synthesize sn-glycerol 3-phosphate. Second, the mitochondrial outer membrane enzyme glycerol-3-phosphate acyltransferase esterifies an acyl-group to the sn-1 position of sn-glycerol 3-phosphate to form 1-acyl-sn-glycerol 3-phosphate (lysophosphatidic acid or LPA). Third, the enzyme 1-acyl-sn-glycerol-3-phosphate acyltransferase converts LPA into phosphatidic acid (PA or 1,2-diacyl-sn-glycerol 3-phosphate) by esterifying an acyl-group to the sn-2 position of the glycerol backbone. PA is then transferred to the inner mitochondrial membrane to continue cardiolipin synthesis. Fourth, magnesium-dependent phosphatidate cytidylyltransferase catalyzes the conversion of PA into CDP-diacylglycerol. Fifth, CDP-diacylglycerol--glycerol-3-phosphate 3-phosphatidyltransferase synthesizes phosphatidylglycerophosphate (PGP). Sixth, phosphatidylglycerophosphatase and protein-tyrosine phosphatase dephosphorylates PGP to form phosphatidylglycerol (PG). Last, cardiolipin synthase catalyzes the synthesis of cardiolipin by transferring a phosphatidyl group from a second CDP-diacylglycerol to PG. It requires a divalent metal cation cofactor.

## References
PMID 16678169, PMID 21173190, PMID 22409430, PMID 18238778, PMID 16460752, PMID 24549054, PMID 7772607, PMID 14702039, PMID 17974005